A KEGG organism pathway
Organism: Paenibacillus polymyxa SC2 (Prokaryotes > Bacteria > Bacilli > Paenibacillus)
Genes are placed on KEGG's reference pathway by orthology. The organism may not use every step.

[Genes]
- mfd (PPSC2_00210): transcription-repair coupling factor [K03723; EC 5.6.2.4]
- uvrA (PPSC2_22745): excinuclease ABC subunit A [K03701]
- uvrB1 (PPSC2_22750): excinuclease ABC subunit B [K03702]
- uvrC1 (PPSC2_20350): excinuclease ABC subunit C [K03703]
- pcrA1 (PPSC2_01085): ATP-dependent DNA helicase PcrA [K03657; EC 5.6.2.4]
- yjcD (PPSC2_03100): ATP-dependent DNA helicase UvrD [K03657; EC 5.6.2.4]
- yvgS (PPSC2_09370): helicase [K03657; EC 5.6.2.4]
- uvrD (PPSC2_19095): helicase UvrD [K03657; EC 5.6.2.4]
- pcrA3 (PPSC2_22630): ATP-dependent DNA helicase PcrA [K03657; EC 5.6.2.4]
- PPSC2_28660: helicase UvrD [K03657; EC 5.6.2.4]
- polA (PPSC2_08350): DNA polymerase I [K02335; EC 2.7.7.7]
- ligA3 (PPSC2_22625): NAD-dependent DNA ligase LigA [K01972; EC 6.5.1.2]
- xpB (PPSC2_15530): helicase [K10843; EC 5.6.2.4]
- uvrB3 (PPSC2_24015): ATP-dependent helicase [K10844; EC 5.6.2.3]

Name of this pathway: Nucleotide excision repair - Paenibacillus polymyxa SC2
KEGG pathway ppm03420
Class: Genetic Information Processing > Replication and repair
